A KEGG organism pathway
Organism: Aythya fuligula (tufted duck) (Eukaryotes > Animals > Birds > Anseriformes) (part 2 of 2)
Genes are placed on KEGG's reference pathway by orthology. The organism may not use every step.

Further reactions
- Links Triacylglycerol and 1,2-Diacyl-sn-glycerol. Triacylglycerol + H2O <=> 1,2-Diacyl-sn-glycerol + Fatty acid (R02250, EC 3.1.1.3). Catalysed by bile salt-stimulated lipase: CEL (116497019); pancreatic triacylglycerol lipase: 116491449; pancreatic lipase-related protein 3: 116491356, 116491458; patatin-like phospholipase domain-containing protein 2: 116489179, PNPLA2 (116489933); hepatic triacylglycerol lipase: LIPC (116493491); endothelial lipase: LIPG (116500664).
- 1,2-Diacyl-sn-glycerol <=> Phosphatidate. Phosphatidate + H2O <=> 1,2-Diacyl-sn-glycerol + Orthophosphate (R02239, EC 3.1.3.4). Catalysed by phospholipid phosphatase: PLPP3 (116492085), PLPP2 (116499117), PLPP1 (116500384); phosphatidate phosphatase LPIN: LPIN2 (116486102), LPIN1 (116487349), LPIN3 (116495797); diacylglycerol diphosphate phosphatase / phosphatidate phosphatase: PLPP4 (116491625), PLPP5 (116499340).
- Phosphatidylserine <=> Phosphatidylethanolamine. Phosphatidylserine <=> Phosphatidylethanolamine + CO2 (R02055, EC 4.1.1.65). Catalysed by phosphatidylserine decarboxylase: PISD (116496019).
- Phosphatidylethanolamine <=> Phosphatidate. Phosphatidylethanolamine + H2O <=> Ethanolamine + Phosphatidate (R02051, EC 3.1.4.4). Catalysed by phospholipase D1/2: PLD1 (116492324); phospholipase D3/4: PLD4 (116490310), PLD3 (116501549).
- Phosphatidate <=> CDP-diacylglycerol. CTP + Phosphatidate <=> Diphosphate + CDP-diacylglycerol (R01799, EC 2.7.7.41). Catalysed by phosphatidate cytidylyltransferase: CDS1 (116488871), CDS2 (116499344).
- Phosphatidylcholine <=> Phosphatidate. Phosphatidylcholine + H2O <=> Phosphatidate + Choline (R01310, EC 3.1.4.4). Catalysed by phospholipase D1/2: PLD1; phospholipase D3/4: PLD4, PLD3.
- Phosphatidate <=> 1-Acyl-sn-glycerol 3-phosphate. Phosphatidate + CoA <=> 1-Acyl-sn-glycerol 3-phosphate + Acyl-CoA (R02241, EC 2.3.1.51). Catalysed by lysophosphatidate acyltransferase: AGPAT2 (116497005), 116497457, 116498600; lysocardiolipin and lysophospholipid acyltransferase: LCLAT1 (116487270); lysophospholipid acyltransferase 1/2: MBOAT1 (116486338), MBOAT2 (116488180); lysophosphatidic acid acyltransferase / lysophosphatidylinositol acyltransferase: AGPAT4 (116487653), AGPAT3 (116488520); lysophosphatidiate acyltransferase: AGPAT5 (116487328).
- 1,2-Diacyl-sn-glycerol <=> Phosphatidate. ATP + 1,2-Diacyl-sn-glycerol <=> ADP + Phosphatidate (R02240, EC 2.7.1.107). Catalysed by diacylglycerol kinase (ATP): DGKB (116486444), DGKZ (116490379), DGKH (116490597), 116492561, DGKD (116492599), DGKK (116494607), DGKI (116496221), DGKE (116496441), DGKA (116499922), DGKQ (116501064).
- Links Triacylglycerol and 1,2-Diacyl-sn-glycerol. Triacylglycerol + CoA <=> 1,2-Diacyl-sn-glycerol + Acyl-CoA (R02251, EC 2.3.1.20). Catalysed by diacylglycerol O-acyltransferase 2: DGAT2 (116493702), 116494455.
- Phosphatidylcholine <=> (9Z,12Z,15Z)-Octadecatrienoic acid. Phosphatidylcholine + H2O <=> 1-Acyl-sn-glycero-3-phosphocholine + (9Z,12Z,15Z)-Octadecatrienoic acid (R07859, EC 3.1.1.4). Catalysed by secretory phospholipase A2: PLA2G12A (116488546), PLA2G12B (116491601), 116495374, PLA2G1B (116496179), 116497489, 116497709, 116497738, 116502386; cytosolic phospholipase A2: 116489567, 116489876, 116489886, 116489887, 116489921, PLA2G4F (116489997), 116490054, 116490067, PLA2G4A (116491943), PLA2G4C (116498294); calcium-independent phospholipase A2: PLA2G6 (116500250).
- Phosphatidylethanolamine <=> 1,2-Diacyl-sn-glycerol. Phosphatidylethanolamine + H2O <=> 1,2-Diacyl-sn-glycerol + Ethanolamine phosphate (R02052, EC 3.1.4.62). Catalysed by sphingomyelin synthase / ceramide phosphoethanolamine synthase / phosphatidylethanolamine phospholipase C: SGMS2 (116488781), SGMS1 (116491492); ceramide phosphoethanolamine synthase / phosphatidylethanolamine phospholipase C: SAMD8 (116491207).
- Phosphatidylethanolamine <=> Phosphatidyl-N-methylethanolamine. S-Adenosyl-L-methionine + Phosphatidylethanolamine <=> S-Adenosyl-L-homocysteine + Phosphatidyl-N-methylethanolamine (R02056, EC 2.1.1.17). Catalysed by phosphatidylethanolamine/phosphatidyl-N-methylethanolamine N-methyltransferase: PEMT (116495433).
- Phosphatidyl-N-methylethanolamine <=> Phosphatidyl-N-dimethylethanolamine. S-Adenosyl-L-methionine + Phosphatidyl-N-methylethanolamine <=> S-Adenosyl-L-homocysteine + Phosphatidyl-N-dimethylethanolamine (R03424, EC 2.1.1.71). Catalysed by phosphatidylethanolamine/phosphatidyl-N-methylethanolamine N-methyltransferase: PEMT.
- Phosphatidyl-N-dimethylethanolamine <=> Phosphatidylcholine. S-Adenosyl-L-methionine + Phosphatidyl-N-dimethylethanolamine <=> S-Adenosyl-L-homocysteine + Phosphatidylcholine (R01320, EC 2.1.1.71). Catalysed by phosphatidylethanolamine/phosphatidyl-N-methylethanolamine N-methyltransferase: PEMT.
- Phosphatidylethanolamine <=> 1,2-Diacyl-sn-glycerol. CDP-ethanolamine + 1,2-Diacyl-sn-glycerol <=> CMP + Phosphatidylethanolamine (R02057, EC 2.7.8.1). Catalysed by ethanolaminephosphotransferase: 116485714, SELENOI (116488073); choline/ethanolamine phosphotransferase: CEPT1 (116498742).
- Phosphatidylserine <=> Phosphatidylethanolamine. Phosphatidylethanolamine + L-Serine <=> Phosphatidylserine + Ethanolamine (R07376, EC 2.7.8.29). Catalysed by phosphatidylserine synthase 2: PTDSS2 (116489681).
- ADP <=> ATP. ATP + NDP <=> ADP + Nucleoside triphosphate (R00331, EC 2.7.4.6). Catalysed by nucleoside-diphosphate kinase: NME7 (116487366), 116495147, NME3 (116495148), 116496389, 116496390, NME6 (116502256); adenylate/nucleoside-diphosphate kinase: AK9 (116487468).
- L-Ornithine <=> L-Glutamate 5-semialdehyde. L-Ornithine + 2-Oxoglutarate <=> L-Glutamate 5-semialdehyde + L-Glutamate (R00667, EC 2.6.1.13). Catalysed by ornithine--oxo-acid transaminase: OAT (116491487).
- L-Glutamate 5-semialdehyde <=> L-Glutamyl 5-phosphate. L-Glutamate 5-semialdehyde + Orthophosphate + NADP+ <=> L-Glutamyl 5-phosphate + NADPH + H+ (R03313, EC 1.2.1.41). Catalysed by delta-1-pyrroline-5-carboxylate synthetase: ALDH18A1.
- L-Ornithine <=> Putrescine. L-Ornithine <=> Putrescine + CO2 (R00670, EC 4.1.1.17). Catalysed by ornithine decarboxylase: ODC1 (116488089).
- N-Methylputrescine <=> 1-Methylpyrrolinium. N-Methylputrescine + Oxygen + H+ <=> 1-Methylpyrrolinium + Hydrogen peroxide + Ammonia (R04027, EC 1.4.3.21). Catalysed by primary-amine oxidase: 116498264, 116498624.
- S-Adenosylmethioninamine + Putrescine <=> Spermidine. S-Adenosylmethioninamine + Putrescine <=> 5'-Methylthioadenosine + Spermidine (R01920, EC 2.5.1.16). Catalysed by spermidine synthase: SRM (116497536).
- sn-Glycerol 3-phosphate <=> Glycerone phosphate. sn-Glycerol 3-phosphate + NAD+ <=> Glycerone phosphate + NADH + H+ (R00842, EC 1.1.1.8). Catalysed by glycerol-3-phosphate dehydrogenase (NAD+): GPD1L (116485453), 116490506, GPD1 (116499974).
- sn-Glycerol 3-phosphate <=> Glycerone phosphate. sn-Glycerol 3-phosphate + FAD <=> Glycerone phosphate + FADH2 (R00848, EC 1.1.5.3). Catalysed by glycerol-3-phosphate dehydrogenase: GPD2 (116490684).
- sn-Glycerol 3-phosphate <=> 1-Acyl-sn-glycerol 3-phosphate. sn-Glycerol 3-phosphate + Acyl-CoA <=> 1-Acyl-sn-glycerol 3-phosphate + CoA (R00851, EC 2.3.1.15). Catalysed by glycerol-3-phosphate O-acyltransferase 1/2: GPAM (116491632), GPAT2 (116499286); glycerol-3-phosphate O-acyltransferase 3/4: 116488542, 116488912, GPAT4 (116499374).
- D-Ribulose 5-phosphate <=> D-Xylulose 5-phosphate (R01529, EC 5.1.3.1). Catalysed by ribulose-phosphate 3-epimerase: RPE (116490477).
- 4-Hydroxy-3-polyprenylbenzoate <=> 3,4-Dihydroxy-5-polyprenylbenzoate. 4-Hydroxy-3-polyprenylbenzoate + 2 Reduced [2Fe-2S] ferredoxin + Oxygen + 2 H+ <=> 3,4-Dihydroxy-5-polyprenylbenzoate + 2 Oxidized [2Fe-2S] ferredoxin + H2O (R08770, EC 1.14.15.45). Catalysed by 4-hydroxy-3-polyprenylbenzoate 5-hydroxylase / 2-methoxy-6-polyprenylphenol 4-hydroxylase: COQ6 (116489666).
- 3,4-Dihydroxy-5-polyprenylbenzoate <=> 3-Methoxy-4-hydroxy-5-polyprenylbenzoate. 3,4-Dihydroxy-5-polyprenylbenzoate + S-Adenosyl-L-methionine <=> 3-Methoxy-4-hydroxy-5-polyprenylbenzoate + S-Adenosyl-L-homocysteine (R08771, EC 2.1.1.114). Catalysed by polyprenyldihydroxybenzoate methyltransferase / 3-demethylubiquinol 3-O-methyltransferase: COQ3 (116488243).
- 3-Methoxy-4-hydroxy-5-polyprenylbenzoate <=> 2-Polyprenyl-6-methoxyphenol. 3-Methoxy-4-hydroxy-5-polyprenylbenzoate <=> 2-Polyprenyl-6-methoxyphenol + CO2 (R08772, EC 4.1.1.130). Catalysed by 4-hydroxy-3-methoxy-5-polyprenylbenzoate decarboxylase: COQ4 (116496987).
- 2-Polyprenyl-6-methoxyphenol <=> 2-Polyprenyl-6-methoxy-1,4-benzoquinone. 2-Polyprenyl-6-methoxyphenol + Oxygen <=> 2-Polyprenyl-6-methoxy-1,4-benzoquinone + H2O (R08773, EC 1.14.13.-). Catalysed by 4-hydroxy-3-polyprenylbenzoate 5-hydroxylase / 2-methoxy-6-polyprenylphenol 4-hydroxylase: COQ6.
- 2-Polyprenyl-6-methoxy-1,4-benzoquinone <=> 2-Polyprenyl-3-methyl-6-methoxy-1,4-benzoquinone. 2-Polyprenyl-6-methoxy-1,4-benzoquinone + S-Adenosyl-L-methionine <=> 2-Polyprenyl-3-methyl-6-methoxy-1,4-benzoquinone + S-Adenosyl-L-homocysteine (R08774). Catalysed by 2-methoxy-6-polyprenyl-1,4-benzoquinol methylase: COQ5.
- 2-Polyprenyl-3-methyl-6-methoxy-1,4-benzoquinone <=> 2-Polyprenyl-3-methyl-5-hydroxy-6-methoxy-1,4-benzoquinone. 2-Polyprenyl-3-methyl-6-methoxy-1,4-benzoquinone + Reduced acceptor + Oxygen <=> 2-Polyprenyl-3-methyl-5-hydroxy-6-methoxy-1,4-benzoquinone + Acceptor + H2O (R08775, EC 1.14.13.-). Catalysed by 3-demethoxyubiquinol 3-hydroxylase: COQ7.
- 2-Polyprenyl-3-methyl-5-hydroxy-6-methoxy-1,4-benzoquinone <=> Ubiquinone. 2-Polyprenyl-3-methyl-5-hydroxy-6-methoxy-1,4-benzoquinone + S-Adenosyl-L-methionine <=> Ubiquinone + S-Adenosyl-L-homocysteine (R08781, EC 2.1.1.64). Catalysed by polyprenyldihydroxybenzoate methyltransferase / 3-demethylubiquinol 3-O-methyltransferase: COQ3.
- 2-Polyprenyl-3-methyl-6-methoxy-1,4-benzoquinone <=> 2-Polyprenyl-3-methyl-5-hydroxy-6-methoxy-1,4-benzoquinone. 2-Polyprenyl-3-methyl-6-methoxy-1,4-benzoquinone + NADH + Oxygen <=> 2-Polyprenyl-3-methyl-5-hydroxy-6-methoxy-1,4-benzoquinone + NAD+ + H2O (R13408, EC 1.14.13.253). Catalysed by 3-demethoxyubiquinone 3-hydroxylase (NADH): COQ7.
- D-Fructose 6-phosphate <=> D-Fructose 1,6-bisphosphate. ATP + D-Fructose 6-phosphate <=> ADP + D-Fructose 1,6-bisphosphate (R00756, EC 2.7.1.11). Catalysed by 6-phosphofructokinase 1: PFKP (116486263), PFKL (116492676), PFKM (116500032).
- D-Fructose 1,6-bisphosphate <=> Glycerone phosphate + D-Glyceraldehyde 3-phosphate (R01068, EC 4.1.2.13). Catalysed by fructose-bisphosphate aldolase, class I: ALDOC (116497298), ALDOB (116501054), ALDOA (116501754).
- D-Glyceraldehyde 3-phosphate <=> Glycerone phosphate (R01015, EC 5.3.1.1). Catalysed by triosephosphate isomerase (TIM): TPI1 (116501932).
- D-Glyceraldehyde 3-phosphate <=> 3-Phospho-D-glyceroyl phosphate. D-Glyceraldehyde 3-phosphate + Orthophosphate + NAD+ <=> 3-Phospho-D-glyceroyl phosphate + NADH + H+ (R01061, EC 1.2.1.12). Catalysed by glyceraldehyde 3-phosphate dehydrogenase (phosphorylating): GAPDH (116500087); glyceraldehyde-3-phosphate dehydrogenase (phosphorylating), spermatogenic: GAPDHS (116501743).
- D-Glyceraldehyde 3-phosphate + D-Fructose 6-phosphate <=> D-Erythrose 4-phosphate + D-Xylulose 5-phosphate. D-Fructose 6-phosphate + D-Glyceraldehyde 3-phosphate <=> D-Erythrose 4-phosphate + D-Xylulose 5-phosphate (R01067, EC 2.2.1.1). Catalysed by transketolase: TKT (116492906).
- D-Glyceraldehyde 3-phosphate + Sedoheptulose 7-phosphate <=> D-Xylulose 5-phosphate + D-Ribose 5-phosphate. Sedoheptulose 7-phosphate + D-Glyceraldehyde 3-phosphate <=> D-Ribose 5-phosphate + D-Xylulose 5-phosphate (R01641, EC 2.2.1.1). Catalysed by transketolase: TKT.
- D-Ribose 5-phosphate <=> 5-Phospho-alpha-D-ribose 1-diphosphate. ATP + D-Ribose 5-phosphate <=> AMP + 5-Phospho-alpha-D-ribose 1-diphosphate (R01049, EC 2.7.6.1). Catalysed by ribose-phosphate pyrophosphokinase: PRPS1 (116494366), PRPS2 (116497215).
- D-Ribose 5-phosphate <=> D-Ribulose 5-phosphate (R01056, EC 5.3.1.6). Catalysed by ribose 5-phosphate isomerase A: RPIA (116489284).
- D-Glyceraldehyde 3-phosphate + Sedoheptulose 7-phosphate <=> D-Erythrose 4-phosphate + D-Fructose 6-phosphate. Sedoheptulose 7-phosphate + D-Glyceraldehyde 3-phosphate <=> D-Erythrose 4-phosphate + D-Fructose 6-phosphate (R08575, EC 2.2.1.2). Catalysed by transaldolase: TALDO1 (116490194).
- D-Fructose 6-phosphate <=> D-Fructose 1,6-bisphosphate. D-Fructose 1,6-bisphosphate + H2O <=> D-Fructose 6-phosphate + Orthophosphate (R00762, EC 3.1.3.11). Catalysed by fructose-1,6-bisphosphatase I: 116500851, 116500893.
- L-2-Aminoadipate <=> 2-Oxoadipate. L-2-Aminoadipate + 2-Oxoglutarate <=> 2-Oxoadipate + L-Glutamate (R01939, EC 2.6.1.39). Catalysed by kynurenine/2-aminoadipate aminotransferase: AADAT (116489133).
- 2-Oxoadipate <=> Glutaryl-CoA. 2-Oxoadipate + CoA + NAD+ <=> Glutaryl-CoA + CO2 + NADH + H+ (R01933, EC 1.2.1.-). Catalysed by dihydrolipoyl dehydrogenase: DLD; 2-oxoglutarate dehydrogenase E2 component (dihydrolipoamide succinyltransferase): DLST; 2-oxoadipate dehydrogenase E1 component: DHTKD1 (116495957).
- L-2-Aminoadipate 6-semialdehyde <=> N6-(L-1,3-Dicarboxypropyl)-L-lysine. N6-(L-1,3-Dicarboxypropyl)-L-lysine + NAD+ + H2O <=> L-Glutamate + L-2-Aminoadipate 6-semialdehyde + NADH + H+ (R02313, EC 1.5.1.9). Catalysed by alpha-aminoadipic semialdehyde synthase: AASS (116491208).
- N6-(L-1,3-Dicarboxypropyl)-L-lysine <=> L-Lysine. N6-(L-1,3-Dicarboxypropyl)-L-lysine + NADP+ + H2O <=> L-Lysine + 2-Oxoglutarate + NADPH + H+ (R00716, EC 1.5.1.8). Catalysed by alpha-aminoadipic semialdehyde synthase: AASS.
- L-2-Aminoadipate <=> L-2-Aminoadipate 6-semialdehyde. L-2-Aminoadipate 6-semialdehyde + NAD+ + H2O <=> L-2-Aminoadipate + NADH + H+ (R03102, EC 1.2.1.31). Catalysed by aldehyde dehydrogenase family 7 member A1: ALDH7A1.
- L-2-Aminoadipate <=> L-2-Aminoadipate 6-semialdehyde. L-2-Aminoadipate 6-semialdehyde + NADP+ + H2O <=> L-2-Aminoadipate + NADPH + H+ (R03103, EC 1.2.1.31). Catalysed by aldehyde dehydrogenase family 7 member A1: ALDH7A1.
- Cephalosporin C <=> (7R)-7-(5-Carboxy-5-oxopentanoyl)aminocephalosporinate. Cephalosporin C + H2O + Oxygen <=> (7R)-7-(5-Carboxy-5-oxopentanoyl)aminocephalosporinate + Ammonia + Hydrogen peroxide (R07400, EC 1.4.3.3). Catalysed by D-amino-acid oxidase: DAO (116495968).
- S-Adenosyl-L-methionine <=> S-Adenosylmethioninamine. S-Adenosyl-L-methionine + H+ <=> S-Adenosylmethioninamine + CO2 (R00178, EC 4.1.1.50). Catalysed by S-adenosylmethionine decarboxylase: AMD1 (116487654).
- L-Arginine <=> Urea + L-Ornithine. L-Arginine + H2O <=> L-Ornithine + Urea (R00551, EC 3.5.3.1). Catalysed by arginase: ARG2 (116489639).
- L-Arginine <=> L-Citrulline. 2 L-Arginine + 4 Oxygen + 3 NADPH + 3 H+ <=> 2 Nitric oxide + 2 L-Citrulline + 3 NADP+ + 4 H2O (R00557, EC 1.14.13.39). Catalysed by nitric-oxide synthase, brain: NOS1 (116496320); nitric-oxide synthase, inducible: NOS2 (116497109); nitric-oxide synthase, endothelial: NOS3 (116486135).
- L-Arginine <=> Agmatine. L-Arginine <=> Agmatine + CO2 (R00566, EC 4.1.1.19). Catalysed by arginine decarboxylase: AZIN2 (116498179).
- Propanoyl-CoA <=> (S)-Methylmalonyl-CoA. ATP + Propanoyl-CoA + HCO3- <=> ADP + Orthophosphate + (S)-Methylmalonyl-CoA (R01859, EC 6.4.1.3). Catalysed by propionyl-CoA carboxylase alpha subunit: PCCA (116498620); propionyl-CoA carboxylase beta subunit: PCCB (116492605).
- Isocitrate <=> 2-Oxoglutarate. Isocitrate + NAD+ <=> 2-Oxoglutarate + CO2 + NADH + H+ (R00709, EC 1.1.1.41). Catalysed by isocitrate dehydrogenase (NAD+): IDH3A (116493336).
- Isocitrate <=> Oxalosuccinate. Isocitrate + NADP+ <=> Oxalosuccinate + NADPH + H+ (R01899, EC 1.1.1.42). Catalysed by isocitrate dehydrogenase: IDH1 (116490687), IDH2 (116493414).
- Oxalosuccinate <=> 2-Oxoglutarate. Oxalosuccinate <=> 2-Oxoglutarate + CO2 (R00268, EC 1.1.1.42). Catalysed by isocitrate dehydrogenase: IDH1, IDH2.
- (S)-Malate <=> Fumarate. (S)-Malate <=> Fumarate + H2O (R01082, EC 4.2.1.2). Catalysed by fumarate hydratase, class II: FH (116486469).
- D-Glucose 1-phosphate <=> alpha-D-Glucose 6-phosphate (R00959, EC 5.4.2.2). Catalysed by phosphoglucomutase: PGM1 (116492112); phosphoglucomutase / phosphopentomutase: PGM2 (116488876).
- alpha-D-Glucose 6-phosphate <=> beta-D-Glucose 6-phosphate (R02739, EC 5.3.1.9). Catalysed by glucose-6-phosphate isomerase: GPI (116493871).
- beta-D-Glucose 6-phosphate <=> D-Glucono-1,5-lactone 6-phosphate. beta-D-Glucose 6-phosphate + NADP+ <=> D-Glucono-1,5-lactone 6-phosphate + NADPH + H+ (R02736, EC 1.1.1.363, 1.1.1.49). Catalysed by hexose-6-phosphate dehydrogenase: H6PD (116497492).
- D-Glucono-1,5-lactone 6-phosphate <=> 6-Phospho-D-gluconate. D-Glucono-1,5-lactone 6-phosphate + H2O <=> 6-Phospho-D-gluconate (R02035, EC 3.1.1.31). Catalysed by hexose-6-phosphate dehydrogenase: H6PD.
- 6-Phospho-D-gluconate <=> D-Ribulose 5-phosphate. 6-Phospho-D-gluconate + NADP+ <=> D-Ribulose 5-phosphate + CO2 + NADPH + H+ (R01528, EC 1.1.1.44). Catalysed by 6-phosphogluconate dehydrogenase: PGD (116497690).
- 6-Phospho-D-gluconate <=> D-Ribulose 5-phosphate. 6-Phospho-D-gluconate + NAD+ <=> D-Ribulose 5-phosphate + CO2 + NADH + H+ (R10221, EC 1.1.1.343). Catalysed by 6-phosphogluconate dehydrogenase: PGD.
- alpha-D-Glucose 6-phosphate <=> beta-D-Fructose 6-phosphate (R02740, EC 5.3.1.9). Catalysed by glucose-6-phosphate isomerase: GPI.
- alpha-D-Glucose 6-phosphate <=> D-Fructose 6-phosphate (R13199, EC 5.3.1.9). Catalysed by glucose-6-phosphate isomerase: GPI.
- D-Glucose 1-phosphate <=> D-Glucose 6-phosphate (R08639, EC 5.4.2.2). Catalysed by phosphoglucomutase: PGM1.
- D-Glucose 6-phosphate <=> D-Glucose. ATP + D-Glucose <=> ADP + D-Glucose 6-phosphate (R00299, EC 2.7.1.1). Catalysed by hexokinase: 116491118, 116491530, HK3 (116494973), HK2 (116499421).
- D-Glucono-1,5-lactone <=> D-Gluconic acid. D-Glucono-1,5-lactone + H2O <=> D-Gluconic acid (R01519, EC 3.1.1.17). Catalysed by gluconolactonase: 116494510, 116496513.
- D-Gluconic acid <=> 6-Phospho-D-gluconate. ATP + D-Gluconic acid <=> ADP + 6-Phospho-D-gluconate (R01737, EC 2.7.1.12). Catalysed by gluconokinase: IDNK (116500404).
- D-Glucose 6-phosphate <=> D-Glucose. D-Glucose 6-phosphate + H2O <=> D-Glucose + Orthophosphate (R00303, EC 3.1.3.9). Catalysed by glucose-6-phosphatase: G6PC2 (116490989), G6PC1 (116498544).
- D-Glucose 6-phosphate <=> D-Fructose 6-phosphate (R00771, EC 5.3.1.9). Catalysed by glucose-6-phosphate isomerase: GPI.
- D-Glucose 6-phosphate <=> 1D-myo-Inositol 3-phosphate (R07324, EC 5.5.1.4). Catalysed by myo-inositol-1-phosphate synthase: ISYNA1 (116499176).
- 1D-myo-Inositol 3-phosphate <=> myo-Inositol. 1D-myo-Inositol 3-phosphate + H2O <=> myo-Inositol + Orthophosphate (R01187, EC 3.1.3.25). Catalysed by myo-inositol-1(or 4)-monophosphatase: IMPA2 (116485813), IMPA1 (116485953).
- Starch <=> D-Glucose 1-phosphate. Starch + Orthophosphate <=> Amylose + D-Glucose 1-phosphate (R02111, EC 2.4.1.1). Catalysed by glycogen phosphorylase: PYGB (116488350), PYGL (116490037); glycogen debranching enzyme: AGL (116491743).
- Starch <=> Maltose + Dextrin. Starch <=> Dextrin + Maltose (R02112, EC 3.2.1.1). Catalysed by alpha-amylase: 116491968, 116491970, 116491971, 116491972, 116491973.
- Maltodextrin <=> Maltose. Maltodextrin + H2O <=> Maltose (R11262, EC 3.2.1.1). Catalysed by alpha-amylase: 116491968, 116491970, 116491971, 116491972, 116491973.
- Succinate <=> Succinyl-CoA. GTP + Succinate + CoA <=> GDP + Orthophosphate + Succinyl-CoA (R00432, EC 6.2.1.4). Catalysed by succinyl-CoA synthetase alpha subunit: SUCLG1 (116488904); succinyl-CoA synthetase beta subunit: SUCLG2 (116493023), SUCLA2 (116494471).
- Succinate <=> Succinyl-CoA. ITP + Succinate + CoA <=> IDP + Orthophosphate + Succinyl-CoA (R00727, EC 6.2.1.4). Catalysed by succinyl-CoA synthetase alpha subunit: SUCLG1; succinyl-CoA synthetase beta subunit: SUCLG2, SUCLA2.
- Succinate <=> Fumarate. Quinone + Succinate <=> Hydroquinone + Fumarate (R02164, EC 1.3.5.1). Catalysed by succinate dehydrogenase (ubiquinone) flavoprotein subunit: SDHA (116485979); succinate dehydrogenase (ubiquinone) iron-sulfur subunit: SDHB (116497665); succinate dehydrogenase (ubiquinone) cytochrome b560 subunit: SDHC (116499582).
- L-Threonine <=> Glycine. L-Threonine <=> Glycine + Acetaldehyde (R00751, EC 4.1.2.48). Catalysed by threonine aldolase: 116496582.
- L-Threonine <=> 2-Oxobutanoate. L-Threonine <=> 2-Oxobutanoate + Ammonia (R00996, EC 4.3.1.19). Catalysed by threonine dehydratase: 116491287; L-serine/L-threonine ammonia-lyase: SDSL.
- Fe-coproporphyrin III <=> Coproporphyrin III. Fe-coproporphyrin III + 2 H+ <=> Coproporphyrin III + Fe2+ (R11329, EC 4.99.1.9). Catalysed by protoporphyrin/coproporphyrin ferrochelatase: FECH.
- Aminofructose 6-phosphate <=> Iminoerythrose 4-phosphate. Aminofructose 6-phosphate + D-Ribose 5-phosphate <=> Iminoerythrose 4-phosphate + Sedoheptulose 7-phosphate (R06590, EC 2.2.1.1). Catalysed by transketolase: TKT.
- Cadaverine <=> 5-Aminopentanal. Cadaverine + H2O + Oxygen <=> 5-Aminopentanal + Ammonia + Hydrogen peroxide (R06740, EC 1.4.3.21). Catalysed by primary-amine oxidase: 116498264, 116498624.
- AMP <=> ADP. ADP + H2O <=> AMP + Orthophosphate (R00122, EC 3.6.1.5). Catalysed by apyrase: ENTPD3, ENTPD1, ENTPD8, 116497037, 116497038.
- AMP <=> ADP. ATP + AMP <=> 2 ADP (R00127, EC 2.7.4.3). Catalysed by adenylate kinase: AK7 (116489477), AK5 (116492075), AK4 (116492194), AK1 (116496867), AK8 (116496868), AK2 (116498161); adenylate kinase: AK6 (116500682); adenylate/nucleoside-diphosphate kinase: AK9.
- AMP <=> IMP. AMP + H2O <=> IMP + Ammonia (R00181, EC 3.5.4.6). Catalysed by AMP deaminase: AMPD3 (116489715), AMPD1 (116498925), AMPD2 (116498934).
- IMP <=> 1-(5'-Phosphoribosyl)-5-formamido-4-imidazolecarboxamide. IMP + H2O <=> 1-(5'-Phosphoribosyl)-5-formamido-4-imidazolecarboxamide (R01127, EC 3.5.4.10). Catalysed by phosphoribosylaminoimidazolecarboxamide formyltransferase / IMP cyclohydrolase: ATIC (116490881).
- IMP <=> Xanthosine 5'-phosphate. IMP + NAD+ + H2O <=> Xanthosine 5'-phosphate + NADH + H+ (R01130, EC 1.1.1.205). Catalysed by IMP dehydrogenase: IMPDH2 (116493193).
- Xanthosine 5'-phosphate <=> Xanthine. Xanthosine 5'-phosphate + Diphosphate <=> Xanthine + 5-Phospho-alpha-D-ribose 1-diphosphate (R02142, EC 2.4.2.8). Catalysed by hypoxanthine phosphoribosyltransferase: 116494089, HPRT1 (116494303).
- Xanthosine 5'-phosphate <=> Xanthosine. Xanthosine 5'-phosphate + H2O <=> Xanthosine + Orthophosphate (R02719, EC 3.1.3.5). Catalysed by 5'-nucleotidase: 116487998, 116489910, NT5C2 (116491292), NT5M (116495387), NT5C1A (116498047), 116499317; 5'-nucleotidase: NT5E (116487218).
- Xanthosine <=> Xanthine. Xanthosine + Orthophosphate <=> Xanthine + alpha-D-Ribose 1-phosphate (R02297, EC 2.4.2.1). Catalysed by purine-nucleoside phosphorylase: PNP (116494063).
- AMP <=> ADP. Nucleoside triphosphate + AMP <=> NDP + ADP (R00333, EC 2.7.4.10). Catalysed by nucleoside-triphosphate--adenylate kinase: AK3 (116500592).
- L-Asparagine <=> L-Aspartate. L-Asparagine + H2O <=> L-Aspartate + Ammonia (R00485, EC 3.5.1.1). Catalysed by L-asparaginase / beta-aspartyl-peptidase: ASRGL1 (116488017).
- Sulfate <=> Adenylyl sulfate. ATP + Sulfate <=> Diphosphate + Adenylyl sulfate (R00529, EC 2.7.7.4). Catalysed by 3'-phosphoadenosine 5'-phosphosulfate synthase: PAPSS1 (116488492), PAPSS2 (116491189).
- L-Asparagine <=> L-Aspartate. ATP + L-Aspartate + L-Glutamine + H2O <=> AMP + Diphosphate + L-Asparagine + L-Glutamate (R00578, EC 6.3.5.4). Catalysed by asparagine synthase (glutamine-hydrolysing): ASNS (116486148).
- N-Acetylornithine <=> L-Ornithine. N-Acetylornithine + H2O <=> Acetate + L-Ornithine (R00669, EC 3.5.1.14). Catalysed by aminoacylase: 116492932.
- (S)-Lactate <=> Pyruvate. (S)-Lactate + NAD+ <=> Pyruvate + NADH + H+ (R00703, EC 1.1.1.27). Catalysed by L-lactate dehydrogenase: LDHA (116489949), LDHB (116501872).
- Ethanol <=> Acetaldehyde. Ethanol + NADP+ <=> Acetaldehyde + NADPH + H+ (R00746, EC 1.1.1.2). Catalysed by alcohol dehydrogenase (NADP+): AKR1A1 (116492126).
- Ethanol <=> Acetaldehyde. Ethanol + NAD+ <=> Acetaldehyde + NADH + H+ (R00754, EC 1.1.1.1). Catalysed by S-(hydroxymethyl)glutathione dehydrogenase / alcohol dehydrogenase: 116489131; alcohol dehydrogenase 1/7: 116488910, 116488979, 116488993.
- 5-Phosphoribosylamine <=> 5-Phospho-alpha-D-ribose 1-diphosphate. 5-Phosphoribosylamine + Diphosphate + L-Glutamate <=> L-Glutamine + 5-Phospho-alpha-D-ribose 1-diphosphate + H2O (R01072, EC 2.4.2.14). Catalysed by amidophosphoribosyltransferase: PPAT (116488854).
- L-Leucine <=> 4-Methyl-2-oxopentanoate. L-Leucine + 2-Oxoglutarate <=> 4-Methyl-2-oxopentanoate + L-Glutamate (R01090, EC 2.6.1.42). Catalysed by branched-chain amino acid aminotransferase: BCAT1.
- Butanoyl-CoA <=> Crotonoyl-CoA. Butanoyl-CoA + FAD <=> FADH2 + Crotonoyl-CoA (R01175, EC 1.3.3.6, 1.3.8.1, 1.3.8.7). Catalysed by acyl-CoA oxidase: ACOX3, ACOX1; butyryl-CoA dehydrogenase: ACADS (116496181); acyl-CoA dehydrogenase: ACADM (116500154); short-chain 2-methylacyl-CoA dehydrogenase: ACADSB (116491073).
- alpha-D-Glucose <=> beta-D-Glucose (R01602, EC 5.1.3.3). Catalysed by aldose 1-epimerase: GALM (116487674).
- beta-D-Glucose <=> beta-D-Glucose 6-phosphate. ATP + beta-D-Glucose <=> ADP + beta-D-Glucose 6-phosphate (R01600, EC 2.7.1.1). Catalysed by hexokinase: 116491118, 116491530, HK3, HK2.
- beta-D-Glucose <=> beta-D-Glucose 6-phosphate. beta-D-Glucose + ADP <=> beta-D-Glucose 6-phosphate + AMP (R09086, EC 2.7.1.147). Catalysed by ADP-dependent glucokinase: ADPGK (116493318).
- alpha-D-Glucose <=> alpha-D-Glucose 6-phosphate. ATP + alpha-D-Glucose <=> ADP + alpha-D-Glucose 6-phosphate (R01786, EC 2.7.1.1). Catalysed by hexokinase: 116491118, 116491530, HK3, HK2.
- (S)-3-Hydroxybutanoyl-CoA <=> Acetoacetyl-CoA. (S)-3-Hydroxybutanoyl-CoA + NAD+ <=> Acetoacetyl-CoA + NADH + H+ (R01975, EC 1.1.1.35). Catalysed by 3-hydroxyacyl-CoA dehydrogenase: HADH (116489175); enoyl-CoA hydratase / 3-hydroxyacyl-CoA dehydrogenase / 3,2-trans-enoyl-CoA isomerase: EHHADH (116492724).
- 2-Hexaprenyl-3-methyl-5-hydroxy-6-methoxy-1,4-benzoquinone <=> Ubiquinone-6. 2-Hexaprenyl-3-methyl-5-hydroxy-6-methoxy-1,4-benzoquinone + S-Adenosyl-L-methionine <=> Ubiquinone-6 + S-Adenosyl-L-homocysteine (R02175, EC 2.1.1.64). Catalysed by polyprenyldihydroxybenzoate methyltransferase / 3-demethylubiquinol 3-O-methyltransferase: COQ3.
- Bilirubin <=> Bilirubin beta-diglucuronide. 2 UDP-glucuronate + Bilirubin <=> 2 UDP + Bilirubin beta-diglucuronide (R02389, EC 2.4.1.17). Catalysed by glucuronosyltransferase: 116488888, 116490607, 116490608, 116490609, 116490610, 116490611, 116490909.
- Bilirubin beta-diglucuronide <=> D-Urobilinogen. Bilirubin beta-diglucuronide + 2 H2O + 3 Reduced acceptor <=> D-Urobilinogen + 2 D-Glucuronate + 3 Acceptor (R04979, EC 3.2.1.31). Catalysed by beta-glucuronidase: GUSB (116497306).
- Bilirubin <=> Biliverdin. Bilirubin + NAD+ <=> Biliverdin + NADH + H+ (R02391, EC 1.3.1.24). Catalysed by biliverdin reductase: BLVRA (116486003).
- Bilirubin <=> Biliverdin. Bilirubin + NADP+ <=> Biliverdin + NADPH + H+ (R02393, EC 1.3.1.24). Catalysed by biliverdin reductase: BLVRA.
- Prunasin <=> Mandelonitrile. Prunasin + H2O <=> Mandelonitrile + D-Glucose (R02558, EC 3.2.1.21). Catalysed by beta-glucosidase: 116498084.
- Long-chain acyl-CoA <=> Long-chain fatty acid. Long-chain acyl-CoA + H2O <=> Long-chain fatty acid + CoA (R09450, EC 3.1.2.2). Catalysed by acyl-coenzyme A thioesterase 1/2/4: 116489570, 116489922, 116490404, 116490405; acyl-coenzyme A thioesterase THEM4: 116499717; acyl-coenzyme A thioesterase 7: ACOT7 (116497671).
- Long-chain acyl-CoA <=> Long-chain alcohol. Long-chain acyl-CoA + 2 NADPH + 2 H+ <=> Long-chain alcohol + 2 NADP+ + CoA (R10104, EC 1.2.1.84). Catalysed by alcohol-forming fatty acyl-CoA reductase: FAR1 (116489456), FAR2 (116496419).
- Prunasin <=> Amygdalin. Prunasin + D-Glucose <=> Amygdalin + H2O (R02985, EC 3.2.1.21). Catalysed by beta-glucosidase: 116498084.
- (S)-3-Hydroxybutanoyl-CoA <=> Crotonoyl-CoA. (S)-3-Hydroxybutanoyl-CoA <=> Crotonoyl-CoA + H2O (R03026, EC 4.2.1.17). Catalysed by enoyl-CoA hydratase: ECHS1 (116491272); enoyl-CoA hydratase / 3-hydroxyacyl-CoA dehydrogenase / 3,2-trans-enoyl-CoA isomerase: EHHADH; enoyl-CoA hydratase / long-chain 3-hydroxyacyl-CoA dehydrogenase: HADHA (116487940).
- (S)-2-Methylbutanoyl-CoA <=> 2-Methylbut-2-enoyl-CoA. (S)-2-Methylbutanoyl-CoA + Acceptor <=> 2-Methylbut-2-enoyl-CoA + Reduced acceptor (R03172, EC 1.3.8.1, 1.3.8.5, 1.3.8.7). Catalysed by butyryl-CoA dehydrogenase: ACADS; acyl-CoA dehydrogenase: ACADM; short-chain 2-methylacyl-CoA dehydrogenase: ACADSB.
- Links (S)-2-Methylbutanoyl-CoA and CoA. (S)-2-Methylbutanoyl-CoA + Enzyme N6-(dihydrolipoyl)lysine <=> CoA + [Dihydrolipoyllysine-residue (2-methylpropanoyl)transferase] S-(2-methylbutanoyl)dihydrolipoyllysine (R03174, EC 2.3.1.168). Catalysed by 2-oxoisovalerate dehydrogenase E2 component (dihydrolipoyl transacylase): DBT (116491696).
- Calcidiol <=> Vitamin D3. Calcidiol + [Oxidized NADPH---hemoprotein reductase] + H2O <=> Vitamin D3 + [Reduced NADPH---hemoprotein reductase] + Oxygen (R03611, EC 1.14.14.24). Catalysed by vitamin D 25-hydroxylase: 116489859.
- 5-Phosphoribosylamine <=> 5'-Phosphoribosylglycinamide. ATP + 5-Phosphoribosylamine + Glycine <=> ADP + Orthophosphate + 5'-Phosphoribosylglycinamide (R04144, EC 6.3.4.13). Catalysed by phosphoribosylamine--glycine ligase / phosphoribosylglycinamide formyltransferase / phosphoribosylformylglycinamidine cyclo-ligase: GART (116491147).
- 5'-Phosphoribosylglycinamide <=> 5'-Phosphoribosyl-N-formylglycinamide. 10-Formyltetrahydrofolate + 5'-Phosphoribosylglycinamide <=> Tetrahydrofolate + 5'-Phosphoribosyl-N-formylglycinamide (R04325, EC 2.1.2.2). Catalysed by phosphoribosylamine--glycine ligase / phosphoribosylglycinamide formyltransferase / phosphoribosylformylglycinamidine cyclo-ligase: GART.
- 2-(Formamido)-N1-(5'-phosphoribosyl)acetamidine <=> Aminoimidazole ribotide. ATP + 2-(Formamido)-N1-(5'-phosphoribosyl)acetamidine <=> ADP + Orthophosphate + Aminoimidazole ribotide (R04208, EC 6.3.3.1). Catalysed by phosphoribosylamine--glycine ligase / phosphoribosylglycinamide formyltransferase / phosphoribosylformylglycinamidine cyclo-ligase: GART.
- 1-(5'-Phosphoribosyl)-5-amino-4-(N-succinocarboxamide)-imidazole <=> 1-(5'-Phosphoribosyl)-5-amino-4-imidazolecarboxamide. 1-(5'-Phosphoribosyl)-5-amino-4-(N-succinocarboxamide)-imidazole <=> Fumarate + 1-(5'-Phosphoribosyl)-5-amino-4-imidazolecarboxamide (R04559, EC 4.3.2.2). Catalysed by adenylosuccinate lyase: ADSL (116492550).
- 1-(5'-Phosphoribosyl)-5-amino-4-imidazolecarboxamide <=> 1-(5'-Phosphoribosyl)-5-formamido-4-imidazolecarboxamide. 10-Formyltetrahydrofolate + 1-(5'-Phosphoribosyl)-5-amino-4-imidazolecarboxamide <=> Tetrahydrofolate + 1-(5'-Phosphoribosyl)-5-formamido-4-imidazolecarboxamide (R04560, EC 2.1.2.3). Catalysed by phosphoribosylaminoimidazolecarboxamide formyltransferase / IMP cyclohydrolase: ATIC.
- (2S,3S)-3-Hydroxy-2-methylbutanoyl-CoA <=> 2-Methylacetoacetyl-CoA. (2S,3S)-3-Hydroxy-2-methylbutanoyl-CoA + NAD+ <=> 2-Methylacetoacetyl-CoA + NADH + H+ (R04203, EC 1.1.1.35). Catalysed by 3-hydroxyacyl-CoA dehydrogenase: HADH; enoyl-CoA hydratase / 3-hydroxyacyl-CoA dehydrogenase / 3,2-trans-enoyl-CoA isomerase: EHHADH.
- (2S,3S)-3-Hydroxy-2-methylbutanoyl-CoA <=> 2-Methylbut-2-enoyl-CoA. (2S,3S)-3-Hydroxy-2-methylbutanoyl-CoA <=> 2-Methylbut-2-enoyl-CoA + H2O (R04204, EC 4.2.1.17). Catalysed by enoyl-CoA hydratase: ECHS1; enoyl-CoA hydratase / 3-hydroxyacyl-CoA dehydrogenase / 3,2-trans-enoyl-CoA isomerase: EHHADH; enoyl-CoA hydratase / long-chain 3-hydroxyacyl-CoA dehydrogenase: HADHA.
- Lathosterol <=> 7-Dehydrocholesterol. Lathosterol + 2 Ferrocytochrome b5 + Oxygen + 2 H+ <=> 7-Dehydrocholesterol + 2 Ferricytochrome b5 + 2 H2O (R07215, EC 1.14.19.20). Catalysed by Delta7-sterol 5-desaturase: SC5D.
- 1,7-Dimethylxanthine <=> 5-Acetylamino-6-formylamino-3-methyluracil (R07940, EC 2.3.1.5). Catalysed by arylamine N-acetyltransferase: 116494024, 116494025, 116494216.
- 1,7-Dimethylxanthine <=> 1,7-Dimethyluric acid. 1,7-Dimethylxanthine + Oxygen + H2O <=> 1,7-Dimethyluric acid + Hydrogen peroxide (R07977, EC 1.17.3.2). Catalysed by xanthine dehydrogenase/oxidase: XDH (116487376).
- alpha-D-Glucose <=> alpha-D-Glucose 6-phosphate. alpha-D-Glucose + ADP <=> alpha-D-Glucose 6-phosphate + AMP (R09085, EC 2.7.1.147). Catalysed by ADP-dependent glucokinase: ADPGK.
- Very-long-chain (3R)-3-hydroxyacyl-CoA <=> Very-long-chain 3-oxoacyl-CoA. Very-long-chain (3R)-3-hydroxyacyl-CoA + NADP+ <=> Very-long-chain 3-oxoacyl-CoA + NADPH + H+ (R10826, EC 1.1.1.330). Catalysed by 17beta-estradiol 17-dehydrogenase / very-long-chain 3-oxoacyl-CoA reductase: HSD17B12 (116489718).
- Very-long-chain (3R)-3-hydroxyacyl-CoA <=> Very-long-chain trans-2,3-dehydroacyl-CoA. Very-long-chain (3R)-3-hydroxyacyl-CoA <=> Very-long-chain trans-2,3-dehydroacyl-CoA + H2O (R10827, EC 4.2.1.134). Catalysed by very-long-chain (3R)-3-hydroxyacyl-CoA dehydratase: HACD1 (116485776), HACD2 (116490532), HACD3 (116493330), HACD4 (116500760).
- Very-long-chain trans-2,3-dehydroacyl-CoA <=> Very-long-chain acyl-CoA. Very-long-chain acyl-CoA + NADP+ <=> Very-long-chain trans-2,3-dehydroacyl-CoA + NADPH + H+ (R10828, EC 1.3.1.93). Catalysed by very-long-chain enoyl-CoA reductase: TECR (116491679).
- UDP-glucose <=> D-Glucose 1-phosphate. UDP-glucose + H2O <=> UMP + D-Glucose 1-phosphate (R00287, EC 3.6.1.9). Catalysed by ectonucleotide pyrophosphatase/phosphodiesterase family member 1/3: ENPP1 (116487488), ENPP3 (116488133).
- UDP-glucose <=> D-Glucose 1-phosphate. UTP + D-Glucose 1-phosphate <=> Diphosphate + UDP-glucose (R00289, EC 2.7.7.9). Catalysed by UTP--glucose-1-phosphate uridylyltransferase: UGP2 (116487182).
- UDP-glucose <=> Amylose. UDP-glucose + Amylose <=> UDP + Amylose (R00292, EC 2.4.1.11). Catalysed by glycogen synthase: GYS2 (116499884); glycogenin: GYG1 (116492343), GYG2 (116502156).
- D-Fructose <=> D-Fructose 6-phosphate. ATP + D-Fructose <=> ADP + D-Fructose 6-phosphate (R00760, EC 2.7.1.1). Catalysed by hexokinase: 116491118, 116491530, HK3, HK2.
- Sucrose <=> D-Fructose. Sucrose + H2O <=> D-Fructose + D-Glucose (R00801, EC 3.2.1.20). Catalysed by alpha-glucosidase: 116497232; maltase-glucoamylase: SI (116492651); lysosomal alpha-glucosidase: 116495205, GAA (116496702); neutral alpha-glucosidase C: GANC (116489870).
- (S)-3-Methyl-2-oxopentanoic acid + Enzyme N6-(lipoyl)lysine <=> [Dihydrolipoyllysine-residue (2-methylpropanoyl)transferase] S-(2-methylbutanoyl)dihydrolipoyllysine + CO2 (R04225, EC 1.2.4.4). Catalysed by 2-oxoisovalerate dehydrogenase E1 component subunit alpha: BCKDHA (116501533); 2-oxoisovalerate dehydrogenase E1 component subunit beta: BCKDHB (116487972).
- Episterol + 2 Ferrocytochrome b5 + Oxygen + 2 H+ <=> 5,7,24(28)-Ergostatrienol + 2 Ferricytochrome b5 + 2 H2O (R07505). Catalysed by Delta7-sterol 5-desaturase: SC5D.
- Enzyme N6-(dihydrolipoyl)lysine + NAD+ <=> Enzyme N6-(lipoyl)lysine + NADH + H+ (R07618, EC 1.8.1.4). Catalysed by dihydrolipoyl dehydrogenase: DLD.

Other genes on the map
- PDHX (116489700): pyruvate dehydrogenase protein X component, mitochondrial isoform X1 [K13997]
- BPNT2 (116485876): Golgi-resident adenosine 3',5'-bisphosphate 3'-phosphatase [K15759; EC 3.1.3.7]

Name of this pathway: Biosynthesis of secondary metabolites - Aythya fuligula (tufted duck)
KEGG pathway aful01110

Modules complete in this genome
- C10-C20 isoprenoid biosynthesis, non-plant eukaryotes (M00367)
- C5 isoprenoid biosynthesis, mevalonate pathway (M00095)
